One subsystem of P_copri_DSM18205 (cumbof/muODE), a genome-scale metabolic model of an organism or community that the file does not name: 44 reactions and 6 genes.

1. 2,5-dioxopentanoate:NADP+ 5-oxidoreductase, EC 1.2.1.3
   H2O + NADP + 2,5-Dioxopentanoate <-> 2 H+ + NADPH + 2-Oxoglutarate  (cytosol)
   Genes: NZ_GG662014_1_295 or NZ_GG662014_1_735

2. Ethanol:NAD+ oxidoreductase, EC 1.1.1.1
   NAD + Ethanol <-> H+ + NADH + Acetaldehyde  (cytosol)
   Genes: NZ_GG662007_1_281 or NZ_GG662014_1_427

3. Acetaldehyde:NAD+ oxidoreductase, EC 1.2.1.3
   H2O + NAD + Acetaldehyde -> 2 H+ + NADH + Acetate  (cytosol)
   Genes: NZ_GG662014_1_295 or NZ_GG662014_1_735

4. Acetate:CoA ligase (AMP-forming), EC 6.2.1.1
   ATP + CoA + Acetate -> PPi + H+ + AMP + Acetyl-CoA  (cytosol)

5. ATP:acetate adenylyltransferase, EC 6.2.1.1
   ATP + Acetate -> PPi + Acetyl adenylate  (cytosol)

6. acetyl adenylate:CoA acetyltransferase, EC 6.2.1.1
   CoA + Acetyl adenylate -> H+ + AMP + Acetyl-CoA  (cytosol)

7. 3-aminopropanal:NAD+ oxidoreductase, EC 1.2.1.3
   2 H+ + NADH + beta-Alanine <-> H2O + NAD + 3-Aminopropanal  (cytosol)
   Genes: NZ_GG662014_1_295 or NZ_GG662014_1_735

8. Glycerol:NAD+ oxidoreductase, EC 1.1.1.21
   NAD + Glycerol <-> H+ + NADH + D-Glyceraldehyde  (cytosol)
   Genes: NZ_GG662007_1_281 or NZ_GG662014_1_348 or NZ_GG662014_1_427 or NZ_GG662014_1_564

9. D-Glyceraldehyde:NAD+ oxidoreductase, EC 1.2.1.3
   H2O + NAD + D-Glyceraldehyde -> 2 H+ + NADH + Glycerate  (cytosol)
   Genes: NZ_GG662014_1_295 or NZ_GG662014_1_735

10. 4-Aminobutyraldehyde:NAD+ oxidoreductase, EC 1.2.1.3
   H2O + NADP + 4-Aminobutanal -> 2 H+ + NADPH + GABA  (cytosol)
   Genes: NZ_GG662014_1_295 or NZ_GG662014_1_735

11. Retinol:NAD+ oxidoreductase, EC 1.1.1.1
   NAD + Retinol <-> H+ + NADH + Retinal  (cytosol)
   Genes: NZ_GG662007_1_281 or NZ_GG662014_1_427

12. (R)-Mevalonate:NAD+ oxidoreductase, EC 1.1.1.1
   NADH + Mevaldate -> NAD + Mevalonic acid  (cytosol)
   Genes: NZ_GG662007_1_281 or NZ_GG662014_1_427

13. Propane-1,3-diol:NAD+ 1-oxidoreductase, EC 1.1.1.1
   H+ + NADH + Propanal <-> NAD + Optal  (cytosol)
   Genes: NZ_GG662007_1_281 or NZ_GG662014_1_427

14. 4-aminobutanal:NAD+ 1-oxidoreductase, EC 1.2.1.3
   H2O + NAD + 4-Aminobutanal -> 2 H+ + NADH + GABA  (cytosol)
   Genes: NZ_GG662014_1_295 or NZ_GG662014_1_735

15. Phenylethylalcohol:NAD+ oxidoreductase, EC 1.1.1.1
   NAD + 2-phenylethanol <-> H+ + NADH + alpha-Tolualdehyde  (cytosol)
   Genes: NZ_GG662007_1_281 or NZ_GG662014_1_427

16. Indole-3-acetaldehyde:NAD+ oxidoreductase, EC 1.2.1.3
   H2O + NAD + Indoleacetaldehyde <-> 2 H+ + NADH + Indoleacetate  (cytosol)
   Genes: NZ_GG662014_1_295 or NZ_GG662014_1_735

17. 2-Propyn-1-al:NAD+ oxidoreductase, EC 1.2.1.3
   H2O + NAD + 2-Propyn-1-al <-> 2 H+ + NADH + Propynoate  (cytosol)
   Genes: NZ_GG662014_1_295 or NZ_GG662014_1_735

18. D-Glucuronolactone:NAD+ oxidoreductase, EC 1.2.1.3
   2 H2O + NAD + Glucurone -> 3 H+ + NADH + D-Glucarate  (cytosol)
   Genes: NZ_GG662014_1_295 or NZ_GG662014_1_735

19. 4-Trimethylammoniobutanal:NAD+ 1-oxidoreductase, EC 1.2.1.3
   H2O + NAD + 4-Trimethylammoniobutanal <-> 2 H+ + NADH + gamma-butyrobetaine  (cytosol)
   Genes: NZ_GG662014_1_295 or NZ_GG662014_1_735

20. 3,4-Dihydroxyphenylacetaldehyde:NAD+ oxidoreductase, EC 1.2.1.3
   H2O + NAD + Protocatechuatealdehyde <-> 2 H+ + NADH + Homoprotocatechuate  (cytosol)
   Genes: NZ_GG662014_1_295 or NZ_GG662014_1_735

21. (S)-Methylmalonate semialdehyde:NAD+ oxidoreductase, EC 1.2.1.3
   H2O + NAD + 3-Oxo-2-methylpropanoate <-> 2 H+ + NADH + Methylmalonate  (cytosol)
   Genes: NZ_GG662014_1_295 or NZ_GG662014_1_735

22. Imidazole acetaldehyde:NAD+ oxidoreductase, EC 1.2.1.3
   H2O + NAD + Imidazole acetaldehyde <-> 2 H+ + NADH + 4-Imidazoleacetate  (cytosol)
   Genes: NZ_GG662014_1_295 or NZ_GG662014_1_735

23. 4-Hydroxyphenylethanol:NAD+ oxidoreductase, EC 1.1.1.1
   NAD + Tyrosol <-> H+ + NADH + 4-Hydroxyphenylacetaldehyde  (cytosol)
   Genes: NZ_GG662007_1_281 or NZ_GG662014_1_427

24. rxn03282, EC 1.1.1.1
   NAD + 5beta-Cholestane-3alpha,7alpha,26-triol <-> H+ + NADH + 3alpha,7alpha-Dihydroxy-5beta-cholestan-26-al  (cytosol)
   Genes: NZ_GG662007_1_281 or NZ_GG662014_1_427

25. 3alpha,7alpha-Dihydroxy-5beta-cholestan-26-al:NAD+ oxidoreductase, EC 1.2.1.3
   H2O + NAD + 3alpha,7alpha-Dihydroxy-5beta-cholestan-26-al <-> 2 H+ + NADH + 3alpha,7alpha-Dihydroxy-5beta-cholestanate  (cytosol)
   Genes: NZ_GG662014_1_295 or NZ_GG662014_1_735

26. 3,4-Dihydroxyphenylethyleneglycol:NAD+ oxidoreductase, EC 1.1.1.1
   NAD + 3,4-Dihydroxyphenylethyleneglycol <-> H+ + NADH + 3,4-Dihydroxymandelaldehyde  (cytosol)
   Genes: NZ_GG662007_1_281 or NZ_GG662014_1_427

27. 3,4-Dihydroxymandelaldehyde:NAD+ oxidoreductase, EC 1.2.1.3
   H2O + NAD + 3,4-Dihydroxymandelaldehyde <-> 2 H+ + NADH + Dihydroxymandelic acid  (cytosol)
   Genes: NZ_GG662014_1_295 or NZ_GG662014_1_735

28. 3-Methoxy-4-hydroxyphenylglycolaldehyde:NAD+ oxidoreductase, EC 1.2.1.3
   H2O + NAD + 3-Methoxy-4-hydroxyphenylglycolaldehyde <-> 2 H+ + NADH + Vanillylmandelic acid  (cytosol)
   Genes: NZ_GG662014_1_295 or NZ_GG662014_1_735

29. 5-Hydroxyindoleacetaldehyde:NAD+ oxidoreductase, EC 1.2.1.3
   H2O + NAD + 5-Hydroxyindoleacetaldehyde <-> 2 H+ + NADH + 5-Hydroxyindoleacetate  (cytosol)
   Genes: NZ_GG662014_1_295 or NZ_GG662014_1_735

30. N4-Acetylaminobutanal:NAD+ oxidoreductase, EC 1.2.1.3
   H2O + NAD + N4-Acetylaminobutanal <-> 2 H+ + NADH + 4-Acetamidobutanoate  (cytosol)
   Genes: NZ_GG662014_1_295 or NZ_GG662014_1_735

31. Chloroacetaldehyde:NAD+ oxidoreductase, EC 1.2.1.3
   H2O + NAD + 2-Chloroethanal <-> 2 H+ + NADH + Chloroacetic acid  (cytosol)

32. 3-Methylbutanol:NAD(P) oxidoreductase, EC 1.1.1.1
   NAD + Isoamyl alcohol <-> H+ + NADH + 3-Methylbutanal  (cytosol)
   Genes: NZ_GG662007_1_281 or NZ_GG662014_1_427

33. Aldehyde:NAD+ oxidoreductase, EC 1.2.1.3
   H2O + NAD + Perillaldehyde <-> 2 H+ + NADH + Perillic acid  (cytosol)
   Genes: NZ_GG662014_1_295 or NZ_GG662014_1_735

34. 1-hydroxymethylnaphthalene:NAD+ oxidoreductase, EC 1.1.1.1
   NAD + 1-Naphthalenemethanol <-> H+ + NADH + 1-Naphthaldehyde  (cytosol)
   Genes: NZ_GG662007_1_281 or NZ_GG662014_1_427

35. (2-naphthyl)methanol:NAD+ oxidoreductase, EC 1.1.1.1
   NAD + (2-Naphthyl)methanol <-> H+ + NADH + 2-Naphthaldehyde  (cytosol)
   Genes: NZ_GG662007_1_281 or NZ_GG662014_1_427

36. Trichloroethanol:NAD+ oxidoreductase, EC 1.1.1.1
   H+ + NADH + Chloral hydrate -> H2O + NAD + Trichloroethanol  (cytosol)
   Genes: NZ_GG662007_1_281 or NZ_GG662014_1_427

37. 1-octanal dehydrogenase (NAD+), EC 1.2.1.3
   H2O + NAD + octanal <-> 2 H+ + NADH + octanoate  (cytosol)
   Genes: NZ_GG662014_1_295 or NZ_GG662014_1_735

38. fatty aldehyde dehydrogenase, EC 1.2.1.3
   H2O + NAD + 1-Octanal <-> 2 H+ + NADH + octanoate  (cytosol)
   Genes: NZ_GG662014_1_295 or NZ_GG662014_1_735

39. alcophosphamide:NAD+ oxidoreductase, EC 1.1.1.1
   H+ + NADH + Aldophosphamide <-> NAD + Alcophosphamide  (cytosol)
   Genes: NZ_GG662007_1_281 or NZ_GG662014_1_427

40. 2-phenyl-1,3-propanediol monocarbamate:NAD+ oxidoreductase, EC 1.1.1.1
   NAD + 2-Phenyl-1,3-propanediol monocarbamate <-> H+ + NADH + 3-Carbamoyl-2-phenylpropionaldehyde  (cytosol)
   Genes: NZ_GG662007_1_281 or NZ_GG662014_1_427

41. 4-hydroxy-5-phenyltetrahydro-1,3-oxazin-2-one:NAD+ oxidoreductase, EC 1.1.1.1
   NAD + 4-Hydroxy-5-phenyltetrahydro-1,3-oxazin-2-one <-> H+ + NADH + 5-Phenyl-1,3-oxazinane-2,4-dione  (cytosol)
   Genes: NZ_GG662007_1_281 or NZ_GG662014_1_427

42. trans-3-Chloro-2-propene-1-ol:NAD+ oxidoreductase, EC 1.1.1.1
   NAD + trans-3-Chloro-2-propene-1-ol <-> H+ + NADH + 3-Chloroallyl aldehyde  (cytosol)
   Genes: NZ_GG662007_1_281 or NZ_GG662014_1_427

43. cis-3-Chloro-2-propene-1-ol:NAD+ oxidoreductase, EC 1.1.1.1
   NAD + cis-3-Chloro-2-propene-1-ol <-> H+ + NADH + cis-3-Chloroallyl aldehyde  (cytosol)
   Genes: NZ_GG662007_1_281 or NZ_GG662014_1_427

44. 3-Butyn-1-al:NAD+ oxidoreductase, EC 1.2.1.3
   H2O + NAD + 3-Butyn-1-al <-> 2 H+ + NADH + 3-Butynoate  (cytosol)
   Genes: NZ_GG662014_1_295 or NZ_GG662014_1_735

Genes: NZ_GG662014_1_295, NZ_GG662014_1_735, NZ_GG662007_1_281, NZ_GG662014_1_427, NZ_GG662014_1_348, NZ_GG662014_1_564

Subsystem: ethanol degradation II